A KEGG organism pathway
Organism: Streptomyces sp. JL1001 (Prokaryotes > Bacteria > Actinomycetota > Streptomyces)
Derived from the reference map by orthology, which does not show that the pathway is active here.
Only part of this genome's gene assignments is listed here.

## Reactions
- 2-Deoxy-5-keto-D-gluconic acid => 2-Deoxy-5-keto-D-gluconic acid 6-phosphate. 2-Deoxy-5-keto-D-gluconic acid + ATP <=> 2-Deoxy-5-keto-D-gluconic acid 6-phosphate + ADP (R05661, EC 2.7.1.92). Catalysed by 5-dehydro-2-deoxygluconokinase: iolC (R1Y80_11795).
- Glycerone phosphate => D-Glyceraldehyde 3-phosphate. D-Glyceraldehyde 3-phosphate <=> Glycerone phosphate (R01015, EC 5.3.1.1). Catalysed by triosephosphate isomerase (TIM): tpiA (R1Y80_07310).
- 1D-myo-Inositol 3-phosphate => 1-Phosphatidyl-1D-myo-inositol 3-phosphate. 1D-myo-Inositol 3-phosphate + CDP-diacylglycerol <=> 1-Phosphatidyl-1D-myo-inositol 3-phosphate + CMP (R13328, EC 2.7.8.-). Catalysed by phosphatidylinositol phosphate synthase: R1Y80_05185.

The pathway described above: Inositol phosphate metabolism - Streptomyces sp. JL1001
KEGG pathway stpj00562
Class: Metabolism > Carbohydrate metabolism
